# Cardiolipin Biosynthesis CL(i-15:0/18:2(9Z,11Z)/20:0/21:0) (PW329981)

Organism: Mus musculus
Category: Metabolic
Propagated by homology from PW244138

## Reactions among these elements
1. Dihydroxyacetone phosphate + NADH => Glycerol 3-phosphate + NAD; catalysed by Glycerol-3-phosphate dehydrogenase [NAD(+)], cytoplasmic (Gpd1)
2. Isopentadecanoyl-CoA + Glycerol 3-phosphate => Coenzyme A + LysoPA(i-15:0/0:0); catalysed by Glycerol-3-phosphate acyltransferase

## Proteins
Glycerol-3-phosphate dehydrogenase [NAD(+)], cytoplasmic (Gpd1, P13707); Glycerol-3-phosphate dehydrogenase [NAD(+)], cytoplasmic (Gpd1, Q5DTS5); 1-Acyl-sn-glycerol-3-phosphate acyltransferase epsilon (Agpat5, Q9D1E8); 1-acyl-sn-glycerol-3-phosphate acyltransferase epsilon (Agpat5, Q8CGN6); Phosphatidate cytidylyltransferase 2 (Cds2, Q99L43); Phosphatidate cytidylyltransferase 2 (Cds2, Q6NSU1); CDP-diacylglycerol--glycerol-3-phosphate 3-phosphatidyltransferase, mitochondrial (Pgs1, Q8BHF7); CDP-diacylglycerol--glycerol-3-phosphate 3-phosphatidyltransferase, mitochondrial (Pgs1, Q8R4R7); Phosphatidylglycerophosphatase and protein-tyrosine phosphatase 1 (Ptpmt1, Q66GT5); Phosphatidylglycerophosphatase and protein-tyrosine phosphatase 1 (Ptpmt1, Q9D622); Glycerol-3-phosphate acyltransferase; Cardiolipin synthase

## Genes in the diagram
Gpam, Crls1

## Metabolites
(9Z,11Z)-Octadecadienoyl-CoA; CDP-DG(i-15:0/18:2(9Z,11Z)); Coenzyme A; Cytidine monophosphate; Cytidine triphosphate; Dihydroxyacetone phosphate; Glycerol 3-phosphate; Hydrogen Ion; Isopentadecanoyl-CoA; LysoPA(i-15:0/0:0); NAD; NADH; PG(16:0/16:0); Phosphate; Pyrophosphate; Water

## Description
Cardiolipin (CL) is an important component of the inner mitochondrial membrane where it constitutes about 20% of the total lipid composition. It is essential for the optimal function of numerous enzymes that are involved in mitochondrial energy metabolism (Wikipedia). Cardiolipin biosynthesis occurs mainly in the mitochondria, but there also exists an alternative synthesis route for CDP-diacylglycerol that takes place in the endoplasmic reticulum. This second route may supplement this pathway. All membrane-localized enzymes are coloured dark green in the image. First, dihydroxyacetone phosphate (or glycerone phosphate) from glycolysis is used by the cytosolic enzyme glycerol-3-phosphate dehydrogenase [NAD(+)] to synthesize sn-glycerol 3-phosphate. Second, the mitochondrial outer membrane enzyme glycerol-3-phosphate acyltransferase esterifies an acyl-group to the sn-1 position of sn-glycerol 3-phosphate to form 1-acyl-sn-glycerol 3-phosphate (lysophosphatidic acid or LPA). Third, the enzyme 1-acyl-sn-glycerol-3-phosphate acyltransferase converts LPA into phosphatidic acid (PA or 1,2-diacyl-sn-glycerol 3-phosphate) by esterifying an acyl-group to the sn-2 position of the glycerol backbone. PA is then transferred to the inner mitochondrial membrane to continue cardiolipin synthesis. Fourth, magnesium-dependent phosphatidate cytidylyltransferase catalyzes the conversion of PA into CDP-diacylglycerol. Fifth, CDP-diacylglycerol--glycerol-3-phosphate 3-phosphatidyltransferase synthesizes phosphatidylglycerophosphate (PGP). Sixth, phosphatidylglycerophosphatase and protein-tyrosine phosphatase dephosphorylates PGP to form phosphatidylglycerol (PG). Last, cardiolipin synthase catalyzes the synthesis of cardiolipin by transferring a phosphatidyl group from a second CDP-diacylglycerol to PG. It requires a divalent metal cation cofactor.